One subsystem of EMBL GEMs Ruminococcus flavefaciens FD 1, a genome-scale metabolic model of Ruminococcus flavefaciens FD 1: 44 reactions and 14 genes.
The model file names no subsystems; reactions are grouped by the subsystem or pathway that their identifiers have in BiGG, VMH, KEGG or MetaCyc, so a group may be only a fragment of its pathway.

reaction | equation | compartment | EC | gene rule | PMID
2-Acyl-sn-glycero-3-phosphoethanolamine (n-C12:0) transporter via facilitated diffusion (periplasm) | 2-Acyl-sn-glycero-3-phosphoethanolamine (n-C12:0) [periplasm] => 2-Acyl-sn-glycero-3-phosphoethanolamine (n-C12:0) [cytosol] | several | - | - | -
2-Acyl-sn-glycero-3-phosphoethanolamine (n-C14:0) transporter via facilitated diffusion (periplasm) | 2-Acyl-sn-glycero-3-phosphoethanolamine (n-C14:0) [periplasm] => 2-Acyl-sn-glycero-3-phosphoethanolamine (n-C14:0) [cytosol] | several | - | - | -
2-Acyl-sn-glycero-3-phosphoethanolamine (n-C14:1) transporter via facilitated diffusion (periplasm) | 2-Acyl-sn-glycero-3-phosphoethanolamine (n-C14:1) [periplasm] => 2-Acyl-sn-glycero-3-phosphoethanolamine (n-C14:1) [cytosol] | several | - | - | -
2-Acyl-sn-glycero-3-phosphoethanolamine (n-C16:0) transporter via facilitated diffusion (periplasm) | 2-Acyl-sn-glycero-3-phosphoethanolamine (n-C16:0) [periplasm] => 2-Acyl-sn-glycero-3-phosphoethanolamine (n-C16:0) [cytosol] | several | - | - | -
2-Acyl-sn-glycero-3-phosphoethanolamine (n-C16:1) transporter via facilitated diffusion (periplasm) | 2-Acyl-sn-glycero-3-phosphoethanolamine (n-C16:1) [periplasm] => 2-Acyl-sn-glycero-3-phosphoethanolamine (n-C16:1) [cytosol] | several | - | - | -
2-Acyl-sn-glycero-3-phosphoethanolamine (n-C18:0) transporter via facilitated diffusion (periplasm) | 2-Acyl-sn-glycero-3-phosphoethanolamine (n-C18:0) [periplasm] => 2-Acyl-sn-glycero-3-phosphoethanolamine (n-C18:0) [cytosol] | several | - | - | -
2-Acyl-sn-glycero-3-phosphoglycerol (n-C12:0) transporter via facilitated diffusion (periplasm) | 2-Acyl-sn-glycero-3-phosphoglycerol (n-C12:0) [periplasm] => 2-Acyl-sn-glycero-3-phosphoglycerol (n-C12:0) [cytosol] | several | - | - | -
2-Acyl-sn-glycero-3-phosphoglycerol (n-C14:0) transporter via facilitated diffusion (periplasm) | 2-Acyl-sn-glycero-3-phosphoglycerol (n-C14:0) [periplasm] => 2-Acyl-sn-glycero-3-phosphoglycerol (n-C14:0) [cytosol] | several | - | - | -
3OXOADPt LPAREN pp RPAREN | H+ [periplasm] + 3-Oxoadipate [periplasm] <=> H+ [cytosol] + 3-Oxoadipate [cytosol] | several | - | - | -
4 hydroxyphenylacetate transport in via proton symport periplasm | H+ [periplasm] + 4-Hydroxyphenylacetate [periplasm] => H+ [cytosol] + 4-Hydroxyphenylacetate [cytosol] | several | - | WP_009985699.1 | -
Adenine transport via proton symport (reversible) (periplasm) | Adenine [periplasm] + H+ [periplasm] <=> Adenine [cytosol] + H+ [cytosol] | several | - | WP_009984453.1 | -
Calcium transport via ABC system (periplasm) | ATP [cytosol] + H2O [cytosol] + Calcium [periplasm] => ADP [cytosol] + Calcium [cytosol] + H+ [cytosol] + Phosphate [cytosol] | several | 3.6.3.8 | WP_009983937.1 | -
Iron (III) transport via ABC system (GTP) (periplasm) | GTP [cytosol] + H2O [cytosol] + Fe3+ [periplasm] => Fe3+ [cytosol] + GDP [cytosol] + H+ [cytosol] + Phosphate [cytosol] | several | - | WP_009984918.1 | -
Enterochelin transport2 via ABC system periplasm | ATP [cytosol] + Enterochelin [cytosol] + H2O [cytosol] => ADP [cytosol] + H+ [cytosol] + Phosphate [cytosol] + Enterochelin [periplasm] | several | - | WP_009987270.1 | -
Sn-glycerol-3-phosphoglycerol transport via ABC system (periplasm) | ATP [cytosol] + H2O [cytosol] + Glycerophosphoglycerol [periplasm] => ADP [cytosol] + Glycerophosphoglycerol [cytosol] + H+ [cytosol] + Phosphate [cytosol] | several | - | - | -
D-galactose transport via ABC system (periplasm) | ATP [cytosol] + H2O [cytosol] + D-Galactose [periplasm] => ADP [cytosol] + D-Galactose [cytosol] + H+ [cytosol] + Phosphate [cytosol] | several | 3.6.3.17 | WP_009985694.1 and WP_009985695.1 and WP_009985696.1 and WP_009985697.1 | -
H2O transport via diffusion (periplasm) | H2O [periplasm] <=> H2O [cytosol] | several | - | WP_009985520.1 (can also be spontaneous) | -
H2s transport (periplasm) | Hydrogen sulfide [cytosol] => Hydrogen sulfide [periplasm] | several | - | none (spontaneous) | -
Hexanoate transport via proton symport, reversible (periplasm) | H+ [periplasm] + Hexanoate (n-C6:0) [periplasm] <=> H+ [cytosol] + Hexanoate (n-C6:0) [cytosol] | several | - | - | -
Lactose transport via proton symport (periplasm) | H+ [periplasm] + Lactose [periplasm] <=> H+ [cytosol] + Lactose [cytosol] | several | - | - | -
Melibiose transport in via symport (periplasm) | H+ [periplasm] + Melibiose [periplasm] => H+ [cytosol] + Melibiose [cytosol] | several | - | WP_009987984.1 | -
Nitrogen exchange, diffusion (periplasm) | Nitrogen [periplasm] <=> Nitrogen [cytosol] | several | - | - | -
Phosphatidylethanolamine transport via ABC system (n-C12:0, periplasm) | ATP [cytosol] + H2O [cytosol] + Phosphatidylethanolamine (didodecanoyl, n-C12:0) [cytosol] => ADP [cytosol] + H+ [cytosol] + Phosphate [cytosol] + Phosphatidylethanolamine (didodecanoyl, n-C12:0) [periplasm] | several | - | WP_009983738.1 or WP_009987779.1 | -
Phosphatidylethanolamine transport via ABC system (n-C14:0, periplasm) | ATP [cytosol] + H2O [cytosol] + Phosphatidylethanolamine (ditetradecanoyl, n-C14:0) [cytosol] => ADP [cytosol] + H+ [cytosol] + Phosphate [cytosol] + Phosphatidylethanolamine (ditetradecanoyl, n-C14:0) [periplasm] | several | - | WP_009983738.1 | -
Phosphatidylethanolamine transport via ABC system (n-C14:1, periplasm) | ATP [cytosol] + H2O [cytosol] + Phosphatidylethanolamine (ditetradec-7-enoyl, n-C14:1) [cytosol] => ADP [cytosol] + H+ [cytosol] + Phosphate [cytosol] + Phosphatidylethanolamine (ditetradec-7-enoyl, n-C14:1) [periplasm] | several | - | WP_009983738.1 | -
Phosphatidylethanolamine transport via ABC system (n-C16:0, periplasm) | ATP [cytosol] + H2O [cytosol] + Phosphatidylethanolamine (dihexadecanoyl, n-C16:0) [cytosol] => ADP [cytosol] + H+ [cytosol] + Phosphate [cytosol] + Phosphatidylethanolamine (dihexadecanoyl, n-C16:0) [periplasm] | several | - | WP_009983738.1 or WP_009987779.1 | -
Phosphatidylethanolamine transport via ABC system (n-C16:1, periplasm) | ATP [cytosol] + H2O [cytosol] + Phosphatidylethanolamine (dihexadec-9enoyl, n-C16:1) [cytosol] => ADP [cytosol] + H+ [cytosol] + Phosphate [cytosol] + Phosphatidylethanolamine (dihexadec-9enoyl, n-C16:1) [periplasm] | several | - | WP_009983738.1 or WP_009987779.1 | -
Phosphatidylethanolamine transport via ABC system (n-C18:0, periplasm) | ATP [cytosol] + H2O [cytosol] + Phosphatidylethanolamine (dioctadecanoyl, n-C18:0) [cytosol] => ADP [cytosol] + H+ [cytosol] + Phosphate [cytosol] + Phosphatidylethanolamine (dioctadecanoyl, n-C18:0) [periplasm] | several | - | WP_009983738.1 or WP_009987779.1 | -
Phosphatidylglycerol transport via ABC system (n-C12:0, periplasm) | ATP [cytosol] + H2O [cytosol] + Phosphatidylglycerol (didodecanoyl, n-C12:0) [cytosol] => ADP [cytosol] + H+ [cytosol] + Phosphate [cytosol] + Phosphatidylglycerol (didodecanoyl, n-C12:0) [periplasm] | several | - | WP_009983738.1 | -
Phosphatidylglycerol transport via ABC system (n-C14:0, periplasm) | ATP [cytosol] + H2O [cytosol] + Phosphatidylglycerol (ditetradecanoyl, n-C14:0) [cytosol] => ADP [cytosol] + H+ [cytosol] + Phosphate [cytosol] + Phosphatidylglycerol (ditetradecanoyl, n-C14:0) [periplasm] | several | - | WP_009983738.1 | -
Phosphatidylglycerol transport via ABC system (n-C16:0, periplasm) | ATP [cytosol] + H2O [cytosol] + Phosphatidylglycerol (dihexadecanoyl, n-C16:0) [cytosol] => ADP [cytosol] + H+ [cytosol] + Phosphate [cytosol] + Phosphatidylglycerol (dihexadecanoyl, n-C16:0) [periplasm] | several | - | WP_009983738.1 | -
Phosphatidylglycerol transport via ABC system (n-C16:1, periplasm) | ATP [cytosol] + H2O [cytosol] + Phosphatidylglycerol (dihexadec-9-enoyl, n-C16:1) [cytosol] => ADP [cytosol] + H+ [cytosol] + Phosphate [cytosol] + Phosphatidylglycerol (dihexadec-9-enoyl, n-C16:1) [periplasm] | several | - | WP_009983738.1 | -
Phosphatidylglycerol transport via ABC system (n-C18:0, periplasm) | ATP [cytosol] + H2O [cytosol] + Phosphatidylglycerol (dioctadecanoyl, n-C18:0) [cytosol] => ADP [cytosol] + H+ [cytosol] + Phosphate [cytosol] + Phosphatidylglycerol (dioctadecanoyl, n-C18:0) [periplasm] | several | - | WP_009983738.1 | -
Phosphatidylglycerol transport via ABC system (n-C18:1, periplasm) | ATP [cytosol] + H2O [cytosol] + Phosphatidylglycerol (dioctadec-11-enoyl, n-C18:1) [cytosol] => ADP [cytosol] + H+ [cytosol] + Phosphate [cytosol] + Phosphatidylglycerol (dioctadec-11-enoyl, n-C18:1) [periplasm] | several | - | WP_009983738.1 | -
Phosphatidylglycerophosphate transport via ABC system (n-C12:0, periplasm) | ATP [cytosol] + H2O [cytosol] + Phosphatidylglycerophosphate (didodecanoyl, n-C12:0) [cytosol] => ADP [cytosol] + H+ [cytosol] + Phosphate [cytosol] + Phosphatidylglycerophosphate (didodecanoyl, n-C12:0) [periplasm] | several | - | WP_009983738.1 or WP_009987779.1 | -
Phosphatidylglycerophosphate transport via ABC system (n-C14:0, periplasm) | ATP [cytosol] + H2O [cytosol] + Phosphatidylglycerophosphate (ditetradecanoyl, n-C14:0) [cytosol] => ADP [cytosol] + H+ [cytosol] + Phosphate [cytosol] + Phosphatidylglycerophosphate (ditetradecanoyl, n-C14:0) [periplasm] | several | - | WP_009983738.1 | -
Phosphatidylglycerophosphate transport via ABC system (n-C16:0, periplasm) | ATP [cytosol] + H2O [cytosol] + Phosphatidylglycerophosphate (dihexadecanoyl, n-C16:0) [cytosol] => ADP [cytosol] + H+ [cytosol] + Phosphate [cytosol] + Phosphatidylglycerophosphate (dihexadecanoyl, n-C16:0) [periplasm] | several | - | WP_009983738.1 or WP_009987779.1 | -
Phosphatidylglycerophosphate transport via ABC system (n-C16:1, periplasm) | ATP [cytosol] + H2O [cytosol] + Phosphatidylglycerophosphate (dihexadec-9-enoyl, n-C16:1) [cytosol] => ADP [cytosol] + H+ [cytosol] + Phosphate [cytosol] + Phosphatidylglycerophosphate (dihexadec-9-enoyl, n-C16:1) [periplasm] | several | - | WP_009983738.1 or WP_009987779.1 | -
Phosphatidylglycerophosphate transport via ABC system (n-C18:0, periplasm) | ATP [cytosol] + H2O [cytosol] + Phosphatidylglycerophosphate (dioctadecanoyl, n-C18:0) [cytosol] => ADP [cytosol] + H+ [cytosol] + Phosphate [cytosol] + Phosphatidylglycerophosphate (dioctadecanoyl, n-C18:0) [periplasm] | several | - | WP_009983738.1 or WP_009987779.1 | -
Phosphatidylglycerophosphate transport via ABC system (n-C18:1, periplasm) | ATP [cytosol] + H2O [cytosol] + Phosphatidylglycerophosphate (dioctadec-11-enoyl, n-C18:1) [cytosol] => ADP [cytosol] + H+ [cytosol] + Phosphate [cytosol] + Phosphatidylglycerophosphate (dioctadec-11-enoyl, n-C18:1) [periplasm] | several | - | WP_009983738.1 or WP_009987779.1 | -
D-ribose transport via ABC system (periplasm) | ATP [cytosol] + H2O [cytosol] + D-Ribose [periplasm] => ADP [cytosol] + H+ [cytosol] + Phosphate [cytosol] + D-Ribose [cytosol] | several | 3.6.3.17 | (WP_009985695.1 and WP_009985696.1 and WP_009985697.1) or (WP_009985694.1 and WP_009985695.1 and WP_009985696.1 and WP_009985697.1) | -
Salmochelin S4 transport via ABC system periplasm | ATP [cytosol] + H2O [cytosol] + Salmochelin-S4 [cytosol] => ADP [cytosol] + H+ [cytosol] + Phosphate [cytosol] + Salmochelin-S4 [periplasm] | several | - | WP_009987270.1 | -
Formate transport via proton symport (uptake only, periplasm) | Formate [periplasm] + H+ [periplasm] => Formate [cytosol] + H+ [cytosol] | several | - | WP_009985989.1 | -
Formate transport via diffusion (cytoplasm to periplasm) | Formate [cytosol] => Formate [periplasm] | several | - | WP_009985989.1 | -

Subsystem: Transport, Inner Membrane